One subsystem of EMBL GEMs Lactococcus lactis subsp lactis Il1403 IL1403, a genome-scale metabolic model of Lactococcus lactis subsp lactis Il1403 IL1403: 76 reactions and 12 genes.
The model file names no subsystems; reactions are grouped by the subsystem or pathway that their identifiers have in BiGG, VMH, KEGG or MetaCyc, so a group may be only a fragment of its pathway.

reaction | equation | compartment | EC | gene rule | PMID
Acyl-(acyl carrier protein):phosphate acyltransferase (C12:0) | Dodecanoyl-ACP (n-C12:0ACP) + H+ + Phosphate → Acyl carrier protein + Dodecanoly-phosphate (n-C12:0) | cytosol | - | NP_266226.1 | -
Acyl-phosphate:glycerol-3-phosphate acyltransferase (C12:0) | Dodecanoly-phosphate (n-C12:0) + Glycerol 3-phosphate → 1-dodecanoyl-sn-glycerol 3-phosphate + H+ + Phosphate | cytosol | - | NP_267134.1 | -
1-tetradecanoyl-sn-glycerol 3-phosphate O-acyltransferase (n-C12:0) | 1-dodecanoyl-sn-glycerol 3-phosphate + Dodecanoyl-ACP (n-C12:0ACP) → Acyl carrier protein + 1,2-didodecanoyl-sn-glycerol 3-phosphate | cytosol | 2.3.1.51 | - | -
CDP-diacylglycerol synthetase (n-C12:0) | CTP + H+ + 1,2-didodecanoyl-sn-glycerol 3-phosphate → CDP-1,2-didodecanoylglycerol + Diphosphate | cytosol | 2.7.7.41 | NP_266891.1 | -
Phosphatidylserine syntase (n-C12:0) | CDP-1,2-didodecanoylglycerol + L-Serine → CMP + H+ + Phosphatidylserine (didodecanoyl, n-C12:0) | cytosol | 2.7.8.8 | - | -
Phosphatidylserine decarboxylase (n-C12:0) | H+ + Phosphatidylserine (didodecanoyl, n-C12:0) → CO2 + Phosphatidylethanolamine (didodecanoyl, n-C12:0) | cytosol | 4.1.1.65 | - | -
Phosphatidate phosphatase (n-C12:0) | H2O + 1,2-didodecanoyl-sn-glycerol 3-phosphate → 1,2-Diacyl-sn-glycerol (didodecanoyl, n-C12:0) + Phosphate | cytosol | - | - | -
Diacylglycerol kinase (n-C12:0) | 1,2-Diacyl-sn-glycerol (didodecanoyl, n-C12:0) + ATP → ADP + H+ + 1,2-didodecanoyl-sn-glycerol 3-phosphate | cytosol | - | NP_266576.1 or NP_267243.1 | -
Acyl-(acyl carrier protein):phosphate acyltransferase (C14:0) | H+ + Myristoyl-ACP (n-C14:0ACP) + Phosphate → Acyl carrier protein + Tetradecanoyl-phosphate (n-C14:0) | cytosol | - | NP_266226.1 | -
Acyl-phosphate:glycerol-3-phosphate acyltransferase (C14:0) | Glycerol 3-phosphate + Tetradecanoyl-phosphate (n-C14:0) → 1-tetradecanoyl-sn-glycerol 3-phosphate + H+ + Phosphate | cytosol | - | NP_267134.1 | -
1-tetradecanoyl-sn-glycerol 3-phosphate O-acyltransferase (n-C14:0) | 1-tetradecanoyl-sn-glycerol 3-phosphate + Myristoyl-ACP (n-C14:0ACP) → Acyl carrier protein + 1,2-ditetradecanoyl-sn-glycerol 3-phosphate | cytosol | 2.3.1.51 | - | -
CDP-diacylglycerol synthetase (n-C14:0) | CTP + H+ + 1,2-ditetradecanoyl-sn-glycerol 3-phosphate → CDP-1,2-ditetradecanoylglycerol + Diphosphate | cytosol | 2.7.7.41 | NP_266891.1 | -
Phosphatidylserine syntase (n-C14:0) | CDP-1,2-ditetradecanoylglycerol + L-Serine → CMP + H+ + Phosphatidylserine (ditetradecanoyl, n-C14:0) | cytosol | - | - | -
Phosphatidylserine decarboxylase (n-C14:0) | H+ + Phosphatidylserine (ditetradecanoyl, n-C14:0) → CO2 + Phosphatidylethanolamine (ditetradecanoyl, n-C14:0) | cytosol | - | - | -
Phosphatidate phosphatase (n-C14:0) | H2O + 1,2-ditetradecanoyl-sn-glycerol 3-phosphate → 1,2-Diacyl-sn-glycerol (ditetradecanoyl, n-C14:0) + Phosphate | cytosol | - | - | -
Diacylglycerol kinase (n-C14:0) | 1,2-Diacyl-sn-glycerol (ditetradecanoyl, n-C14:0) + ATP → ADP + H+ + 1,2-ditetradecanoyl-sn-glycerol 3-phosphate | cytosol | - | NP_266576.1 or NP_267243.1 | -
Acylphosphatase (C14:0) | H2O + Tetradecanoyl-phosphate (n-C14:0) → 2 H+ + Phosphate + Tetradecanoate (n-C14:0) | cytosol | - | NP_266762.1 | -
Acyl-(acyl carrier protein):phosphate acyltransferase (C14:1) | H+ + Phosphate + Cis-tetradec-7-enoyl-[acyl-carrier protein] (n-C14:1) → Acyl carrier protein + Tetradecanoyl-phosphate (n-C14:1) | cytosol | - | NP_266226.1 | -
Acylphosphatase (C14:1) | H2O + Tetradecanoyl-phosphate (n-C14:1) → 2 H+ + Phosphate + Tetradecenoate (n-C14:1) | cytosol | - | NP_266762.1 | -
2-acyl-glycerophospho-ethanolamine acyltransferase (n-C14:1) | 2-Acyl-sn-glycero-3-phosphoethanolamine (n-C14:1) + ATP + Tetradecenoate (n-C14:1) → AMP + Phosphatidylethanolamine (ditetradec-7-enoyl, n-C14:1) + Diphosphate | cytosol | - | - | -
Acyl-(acyl carrier protein):phosphate acyltransferase (C16:0) | H+ + Palmitoyl-ACP (n-C16:0ACP) + Phosphate → Acyl carrier protein + Hexadecanoyl-phosphate (n-C16:0) | cytosol | - | NP_266226.1 | -
Acylphosphatase (C16:0) | H2O + Hexadecanoyl-phosphate (n-C16:0) → 2 H+ + Hexadecanoate (n-C16:0) + Phosphate | cytosol | - | NP_266762.1 | -
Acyl-(acyl carrier protein):phosphate acyltransferase (C16:1) | H+ + Cis-hexadec-9-enoyl-[acyl-carrier protein] (n-C16:1) + Phosphate → Acyl carrier protein + Hexadecanoyl-phosphate (n-C16:1) | cytosol | - | NP_266226.1 | -
Acylphosphatase (C16:1) | H2O + Hexadecanoyl-phosphate (n-C16:1) → 2 H+ + Hexadecenoate (n-C16:1) + Phosphate | cytosol | - | NP_266762.1 | -
Acyl-(acyl carrier protein):phosphate acyltransferase (C18:0) | H+ + Octadecanoyl-ACP (n-C18:0ACP) + Phosphate → Acyl carrier protein + Octadecanoyl-phosphate (n-C18:0) | cytosol | - | NP_266226.1 | -
Acyl-phosphate:glycerol-3-phosphate acyltransferase (C18:0) | Glycerol 3-phosphate + Octadecanoyl-phosphate (n-C18:0) → 1-octadecanoyl-sn-glycerol 3-phosphate + H+ + Phosphate | cytosol | - | NP_267134.1 | -
1-octadecanoyl-sn-glycerol 3-phosphate O-acyltransferase (n-C18:0) | 1-octadecanoyl-sn-glycerol 3-phosphate + Octadecanoyl-ACP (n-C18:0ACP) → Acyl carrier protein + 1,2-dioctadecanoyl-sn-glycerol 3-phosphate | cytosol | 2.3.1.51 | - | -
CDP-diacylglycerol synthetase (n-C18:0) | CTP + H+ + 1,2-dioctadecanoyl-sn-glycerol 3-phosphate → CDP-1,2-dioctadecanoylglycerol + Diphosphate | cytosol | 2.7.7.41 | NP_266891.1 | -
Phosphatidylglycerol synthase (n-C18:0) | CDP-1,2-dioctadecanoylglycerol + Glycerol 3-phosphate → CMP + H+ + Phosphatidylglycerophosphate (dioctadecanoyl, n-C18:0) | cytosol | 2.7.8.5 | - | -
Phosphatidylserine syntase (n-C18:0) | CDP-1,2-dioctadecanoylglycerol + L-Serine → CMP + H+ + Phosphatidylserine (dioctadecanoyl, n-C18:0) | cytosol | 2.7.8.8 | - | -
Phosphatidylserine decarboxylase (n-C18:0) | H+ + Phosphatidylserine (dioctadecanoyl, n-C18:0) → CO2 + Phosphatidylethanolamine (dioctadecanoyl, n-C18:0) | cytosol | 4.1.1.65 | - | -
Acyl-(acyl carrier protein):phosphate acyltransferase (C18:1) | H+ + Cis-octadec-11-enoyl-[acyl-carrier protein] (n-C18:1) + Phosphate → Acyl carrier protein + Octadecanoyl-phosphate (n-C18:1) | cytosol | - | NP_266226.1 | -
Acyl-phosphate:glycerol-3-phosphate acyltransferase (C18:1) | Glycerol 3-phosphate + Octadecanoyl-phosphate (n-C18:1) → 1-octadec-11-enoyl-sn-glycerol 3-phosphate + H+ + Phosphate | cytosol | - | NP_267134.1 | -
1-octadec-7-enoyl-sn-glycerol 3-phosphate O-acyltransferase (n-C18:1) | 1-octadec-11-enoyl-sn-glycerol 3-phosphate + Cis-octadec-11-enoyl-[acyl-carrier protein] (n-C18:1) → Acyl carrier protein + 1,2-dioctadec-11-enoyl-sn-glycerol 3-phosphate | cytosol | 2.3.1.51 | - | -
CDP-diacylglycerol synthetase (n-C18:1) | CTP + H+ + 1,2-dioctadec-11-enoyl-sn-glycerol 3-phosphate → CDP-1,2-dioctadec-11-enoylglycerol + Diphosphate | cytosol | 2.7.7.41 | NP_266891.1 | -
Phosphatidylserine syntase (n-C18:1) | CDP-1,2-dioctadec-11-enoylglycerol + L-Serine → CMP + H+ + Phosphatidylserine (dioctadec-11-enoyl, n-C18:1) | cytosol | 2.7.8.8 | - | -
Phosphatidylserine decarboxylase (n-C18:1) | H+ + Phosphatidylserine (dioctadec-11-enoyl, n-C18:1) → CO2 + Phosphatidylethanolamine (dioctadec-11-enoyl, n-C18:1) | cytosol | 4.1.1.65 | - | -
Phosphatidate phosphatase (n-C18:1) | H2O + 1,2-dioctadec-11-enoyl-sn-glycerol 3-phosphate → 1,2-Diacyl-sn-glycerol (dioctadec-11-enoyl, n-C18:1) + Phosphate | cytosol | - | - | -
Diacylglycerol kinase (n-C18:1) | 1,2-Diacyl-sn-glycerol (dioctadec-11-enoyl, n-C18:1) + ATP → ADP + H+ + 1,2-dioctadec-11-enoyl-sn-glycerol 3-phosphate | cytosol | - | NP_266576.1 or NP_267243.1 | -
Acylphosphatase (C18:1) | H2O + Octadecanoyl-phosphate (n-C18:1) → 2 H+ + Octadecenoate (n-C18:1) + Phosphate | cytosol | - | NP_266762.1 | -
Aldose reductase (acetol) | Acetol + H+ + NADH → (R)-Propane-1,2-diol + NAD+ | cytosol | - | - | -
Diacylglycerol kinase (n-C16:0) | 1,2-Diacyl-sn-glycerol (dihexadecanoyl, n-C16:0) + ATP → ADP + H+ + 1,2-dihexadecanoyl-sn-glycerol 3-phosphate | cytosol | 2.7.1.107 | NP_266576.1 or NP_267243.1 | -
CDP-diacylglycerol synthetase (n-C16:0) | CTP + H+ + 1,2-dihexadecanoyl-sn-glycerol 3-phosphate → CDP-1,2-dihexadecanoylglycerol + Diphosphate | cytosol | 2.7.7.41 | NP_266891.1 | -
CDPPT160 | CDP-1,2-dihexadecanoylglycerol + Myo-Inositol → CMP + H+ + Phosphatidyl 1D myo inositol | cytosol | - | - | -
Phosphatidylserine syntase (n-C16:0) | CDP-1,2-dihexadecanoylglycerol + L-Serine → CMP + H+ + Phosphatidylserine (dihexadecanoyl, n-C16:0) | cytosol | 2.7.8.8 | - | -
Phosphatidylserine decarboxylase (n-C16:0) | H+ + Phosphatidylserine (dihexadecanoyl, n-C16:0) → CO2 + Phosphatidylethanolamine (dihexadecanoyl, n-C16:0) | cytosol | 4.1.1.65 | - | -
Lysophospholipase L2 (2-acylglycerophosphotidate, n-C12:0) | 2-dodecanoyl-sn-glycerol 3-phosphate + H2O → Dodecanoate (n-C12:0) + Glycerol 3-phosphate + 2 H+ | cytosol | 3.1.1.5 | - | -
Glycerol-3-phosphate acyltransferase (C12:0) | Dodecanoyl-ACP (n-C12:0ACP) + Glycerol 3-phosphate → 1-dodecanoyl-sn-glycerol 3-phosphate + Acyl carrier protein | cytosol | 2.3.1.15 | NP_266226.1 | -
Glycerol-3-phosphate acyltransferase (C14:0) | Glycerol 3-phosphate + Myristoyl-ACP (n-C14:0ACP) → 1-tetradecanoyl-sn-glycerol 3-phosphate + Acyl carrier protein | cytosol | 2.3.1.15 | NP_266226.1 | -
Glycerol-3-phosphate acyltransferase (C16:0) | Glycerol 3-phosphate + Palmitoyl-ACP (n-C16:0ACP) → 1-hexadecanoyl-sn-glycerol 3-phosphate + Acyl carrier protein | cytosol | 2.3.1.15 | NP_266226.1 or NP_267134.1 | -
1-hexadecanoyl-sn-glycerol 3-phosphate O-acyltransferase (n-C16:0) | 1-hexadecanoyl-sn-glycerol 3-phosphate + Palmitoyl-ACP (n-C16:0ACP) → Acyl carrier protein + 1,2-dihexadecanoyl-sn-glycerol 3-phosphate | cytosol | 2.3.1.51 | - | -
Glycerol-3-phosphate acyltransferase (C18:0) | Glycerol 3-phosphate + Octadecanoyl-ACP (n-C18:0ACP) → 1-octadecanoyl-sn-glycerol 3-phosphate + Acyl carrier protein | cytosol | 2.3.1.15 | NP_266226.1 or NP_267134.1 | -
Glycerol-3-phosphate acyltransferase (C18:1) | Glycerol 3-phosphate + Cis-octadec-11-enoyl-[acyl-carrier protein] (n-C18:1) → 1-octadec-11-enoyl-sn-glycerol 3-phosphate + Acyl carrier protein | cytosol | 2.3.1.15 | NP_266226.1 or NP_267134.1 | -
Glycerol-3-phosphate dehydrogenase (NAD) | Glycerol 3-phosphate + NAD+ ⇌ Dihydroxyacetone phosphate + H+ + NADH | cytosol | 1.1.1.94 | NP_267494.1 | -
Glycerol 3 phosphate dehydrogenase  menaquinone 7 | Glycerol 3-phosphate + Menaquinone 7 → Dihydroxyacetone phosphate + Menaquinol 7 | cytosol | - | NP_267401.1 | -
Lysophospholipase L2 (2-acylglycerophosphotidate, n-C14:0) | 2-tetradecanoyl-sn-glycerol 3-phosphate + H2O → Glycerol 3-phosphate + 2 H+ + Tetradecanoate (n-C14:0) | cytosol | 3.1.1.5 | - | -
Lysophospholipase L2 (2-acylglycerophosphotidate, n-C18:1) | 2-octadec-11-enoyl-sn-glycerol 3-phosphate + H2O → Glycerol 3-phosphate + 2 H+ + Octadecenoate (n-C18:1) | cytosol | - | - | -
Lysophospholipase L2 (2-acylglycerophosphoethanolamine, n-C12:0) | 2-Acyl-sn-glycero-3-phosphoethanolamine (n-C12:0) + H2O → Dodecanoate (n-C12:0) + Sn-Glycero-3-phosphoethanolamine + H+ | cytosol | - | - | -
Glycerophosphodiester phosphodiesterase (Glycerophosphoethanolamine) | Sn-Glycero-3-phosphoethanolamine + H2O → Ethanolamine + Glycerol 3-phosphate + H+ | cytosol | 3.1.4.46 | NP_266220.1 or NP_266373.1 or NP_268154.1 | -
Lysophospholipase L2 (2-acylglycerophosphoethanolamine, n-C14:0) | 2-Acyl-sn-glycero-3-phosphoethanolamine (n-C14:0) + H2O → Sn-Glycero-3-phosphoethanolamine + H+ + Tetradecanoate (n-C14:0) | cytosol | - | - | -
Lysophospholipase L2 (2-acylglycerophosphoethanolamine, n-C16:0) | 2-Acyl-sn-glycero-3-phosphoethanolamine (n-C16:0) + H2O → Sn-Glycero-3-phosphoethanolamine + H+ + Hexadecanoate (n-C16:0) | cytosol | 3.1.1.5 | NP_267722.1 | -
Lysophospholipase L2 (2-acylglycerophosphoethanolamine, n-C18:0) | 2-Acyl-sn-glycero-3-phosphoethanolamine (n-C18:0) + H2O → Sn-Glycero-3-phosphoethanolamine + H+ + Octadecanoate (n-C18:0) | cytosol | 3.1.1.5 | NP_267722.1 | -
Lysophospholipase L2 (2-acylglycerophosphoethanolamine, n-C18:1) | 2-Acyl-sn-glycero-3-phosphoethanolamine (n-C18:1) + H2O → Sn-Glycero-3-phosphoethanolamine + H+ + Octadecenoate (n-C18:1) | cytosol | - | - | -
Lysophospholipase L2 (2-acylglycerophosphoglycerol, n-C18:0) | 2-Acyl-sn-glycero-3-phosphoglycerol (n-C18:0) + H2O → Glycerophosphoglycerol + H+ + Octadecanoate (n-C18:0) | cytosol | - | - | -
Glycerophosphodiester phosphodiesterase (Glycerophosphoglycerol) | Glycerophosphoglycerol + H2O → Glycerol + Glycerol 3-phosphate + H+ | cytosol | 3.1.4.46 | NP_266220.1 or NP_266373.1 or NP_268154.1 | -
Phosphatidylglycerol phosphate phosphatase (periplasm, n-C18:0) | H2O + Phosphatidylglycerophosphate (dioctadecanoyl, n-C18:0) → Phosphatidylglycerol (dioctadecanoyl, n-C18:0) + Phosphate | periplasm | 3.1.3.27 | - | -
Phospholipase A1 (phosphatidylglycerol, n-C18:0) (periplasm) | H2O + Phosphatidylglycerol (dioctadecanoyl, n-C18:0) → 2-Acyl-sn-glycero-3-phosphoglycerol (n-C18:0) + H+ + Octadecanoate (n-C18:0) | periplasm | - | - | -
Phospholipase A1 (phosphatidate, n-C12:0) (periplasm) | H2O + 1,2-didodecanoyl-sn-glycerol 3-phosphate → 2-dodecanoyl-sn-glycerol 3-phosphate + Dodecanoate (n-C12:0) | periplasm | 3.1.1.32 | - | -
Phospholipase A1 (phosphatidate, n-C14:0) (periplasm) | H2O + 1,2-ditetradecanoyl-sn-glycerol 3-phosphate → 2-tetradecanoyl-sn-glycerol 3-phosphate + Tetradecanoate (n-C14:0) | periplasm | 3.1.1.32 | - | -
Phospholipase A1 (phosphatidate, n-C18:1) (periplasm) | H2O + 1,2-dioctadec-11-enoyl-sn-glycerol 3-phosphate → 2-octadec-11-enoyl-sn-glycerol 3-phosphate + Octadecenoate (n-C18:1) | periplasm | - | - | -
Phospholipase A1 (phosphatidylethanolamine, n-C12:0) (periplasm) | H2O + Phosphatidylethanolamine (didodecanoyl, n-C12:0) → 2-Acyl-sn-glycero-3-phosphoethanolamine (n-C12:0) + Dodecanoate (n-C12:0) + H+ | periplasm | - | - | -
Phospholipase A1 (phosphatidylethanolamine, n-C14:0) (periplasm) | H2O + Phosphatidylethanolamine (ditetradecanoyl, n-C14:0) → 2-Acyl-sn-glycero-3-phosphoethanolamine (n-C14:0) + H+ + Tetradecanoate (n-C14:0) | periplasm | - | - | -
Phospholipase A1 (phosphatidylethanolamine, n-C14:1) (periplasm) | H2O + Phosphatidylethanolamine (ditetradec-7-enoyl, n-C14:1) → 2-Acyl-sn-glycero-3-phosphoethanolamine (n-C14:1) + H+ + Tetradecenoate (n-C14:1) | periplasm | - | - | -
Phospholipase A1 (phosphatidylethanolamine, n-C16:0) (periplasm) | H2O + Phosphatidylethanolamine (dihexadecanoyl, n-C16:0) → 2-Acyl-sn-glycero-3-phosphoethanolamine (n-C16:0) + H+ + Hexadecanoate (n-C16:0) | periplasm | 3.1.1.32 | - | -
Phospholipase A1 (phosphatidylethanolamine, n-C18:0) (periplasm) | H2O + Phosphatidylethanolamine (dioctadecanoyl, n-C18:0) → 2-Acyl-sn-glycero-3-phosphoethanolamine (n-C18:0) + H+ + Octadecanoate (n-C18:0) | periplasm | 3.1.1.32 | - | -
Phospholipase A1 (phosphatidylethanolamine, n-C18:1) (periplasm) | H2O + Phosphatidylethanolamine (dioctadec-11-enoyl, n-C18:1) → 2-Acyl-sn-glycero-3-phosphoethanolamine (n-C18:1) + H+ + Octadecenoate (n-C18:1) | periplasm | - | - | -

Subsystem: Glycerophospholipid metabolism